One subsystem of C_beijerinckii_791 (DriesClose/Validation-PaRMMoSaHN), a genome-scale metabolic model of an organism or community that the file does not name: 29 reactions and 10 genes.

1. L-Tryptophan:2-oxoglutarate aminotransferase, EC 2.6.1.1, 2.6.1.57, 2.6.1.27
   2-Oxoglutarate + L-Tryptophan <=> L-Glutamate + Indolepyruvate  (cytosol)
   Genes: HFBJIN_09260 or HFBJIN_21080 or HFBJIN_22180

2. L-Phenylalanine:2-oxoglutarate aminotransferase, EC 2.6.1.1, 2.6.1.57, 2.6.1.27
   2-Oxoglutarate + L-Phenylalanine <=> L-Glutamate + Phenylpyruvate  (cytosol)
   Genes: HFBJIN_09260 or HFBJIN_21080 or HFBJIN_22180

3. 5-Hydroxy-L-tryptophan:2-oxoglutarate aminotransferase, EC 2.6.1.1, 2.6.1.57, 2.6.1.27
   2-Oxoglutarate + 5-Hydroxy-L-tryptophan <=> L-Glutamate + 5-Hydroxyindolepyruvate  (cytosol)
   Genes: HFBJIN_09260 or HFBJIN_21080 or HFBJIN_22180

4. Phenyllactate:NAD+ oxidoreductase, EC 1.1.1.110, 1.1.1.222
   NAD + PLCT <=> H+ + NADH + Phenylpyruvate  (cytosol)
   Genes: HFBJIN_08140

5. Phenyllactate:NADP+ oxidoreductase, EC 1.1.1.110, 1.1.1.222
   NADP + PLCT <=> H+ + NADPH + Phenylpyruvate  (cytosol)
   Genes: HFBJIN_08140

6. Indolelactate:NAD+ oxidoreductase, EC 1.1.1.110, 1.1.1.222
   NAD + Indolelactate <=> H+ + NADH + Indolepyruvate  (cytosol)
   Genes: HFBJIN_08140

7. Tryptamine:oxygen oxidoreductase(deaminating)(flavin-containing), EC 1.4.3.4, 1.4.3.9
   H2O + O2 + Tryptamine => H2O2 + NH3 + Indoleacetaldehyde  (cytosol)
   Genes: HFBJIN_13560 or HFBJIN_20860

8. Tyramine:oxygen oxidoreductase(deaminating)(flavin-containing), EC 1.4.3.4, 1.4.3.9
   H2O + O2 + Tyramine => H2O2 + NH3 + 4-Hydroxyphenylacetaldehyde  (cytosol)
   Genes: HFBJIN_13560 or HFBJIN_20860

9. Aminoacetone:oxygen oxidoreductase(deaminating)(flavin-containing), EC 1.4.3.4, 1.4.3.9
   H2O + O2 + Aminoacetone => H2O2 + NH3 + 2-Oxopropanal  (cytosol)
   Genes: HFBJIN_13560 or HFBJIN_20860

10. 4-[(1R)-2-Amino-1-hydroxyethyl]-1,2-benzenediol:oxygen oxidoreductase(deaminating)(flavin-containing), EC 1.4.3.4, 1.4.3.9
   H2O + O2 + Arterenol => H2O2 + NH3 + 3,4-Dihydroxymandelaldehyde  (cytosol)
   Genes: HFBJIN_13560 or HFBJIN_20860

11. Phenethylamine:oxygen oxidoreductase (deaminating), EC 1.4.3.4, 1.4.3.9
   H2O + O2 + Phenethylamine => H2O2 + NH3 + alpha-Tolualdehyde  (cytosol)
   Genes: HFBJIN_13560 or HFBJIN_20860

12. Phenylacetaldehyde:NAD+ oxidoreductase, EC 1.2.1.5
   H2O + NAD + alpha-Tolualdehyde <=> H+ + NADH + PACT  (cytosol)
   Genes: HFBJIN_04055 or HFBJIN_11770 or HFBJIN_13430 or HFBJIN_25270

13. 5-Hydroxytryptamine:oxygen oxidoreductase(deaminating)(flavin-containing), EC 1.4.3.4, 1.4.3.9
   H2O + O2 + Serotonin => H2O2 + NH3 + 5-Hydroxyindoleacetaldehyde  (cytosol)
   Genes: HFBJIN_13560 or HFBJIN_20860

14. 4-[(1R)-1-Hydroxy-2-(methylamino)ethyl]-1,2-benzenediol:oxygen oxidoreductase(deaminating)(flavin-containing), EC 1.4.3.4, 1.4.3.9
   H2O + O2 + L-Adrenaline => H2O2 + Methanamine + 3,4-Dihydroxymandelaldehyde  (cytosol)
   Genes: HFBJIN_13560 or HFBJIN_20860

15. 4-hydroxyphenyllactate:NAD+ oxidoreductase, EC 1.1.1.110, 1.1.1.222
   NAD + HPL <=> H+ + NADH + p-hydroxyphenylpyruvate  (cytosol)
   Genes: HFBJIN_08140

16. (R)-3-(4-hydroxyphenyl)lactate:NAD+ 2-oxidoreductase, EC 1.1.1.110, 1.1.1.222
   NAD + (R)-3-(4-Hydroxyphenyl)lactate <=> H+ + NADH + p-hydroxyphenylpyruvate  (cytosol)
   Genes: HFBJIN_08140

17. 4-Hydroxyphenyllactate:NADP+ oxidoreductase, EC 1.1.1.110, 1.1.1.222
   NADP + HPL <=> H+ + NADPH + p-hydroxyphenylpyruvate  (cytosol)
   Genes: HFBJIN_08140

18. (R)-3-(4-hydroxyphenyl)lactate:NADP+ 2-oxidoreductase, EC 1.1.1.110, 1.1.1.222
   NADP + (R)-3-(4-Hydroxyphenyl)lactate <=> H+ + NADPH + p-hydroxyphenylpyruvate  (cytosol)
   Genes: HFBJIN_08140

19. N-Acetylputrescine:oxygen oxidoreductase(deaminating)(flavin-containing), EC 1.4.3.4, 1.4.3.9
   H2O + O2 + N-Acetylputrescine => H2O2 + NH3 + N4-Acetylaminobutanal  (cytosol)
   Genes: HFBJIN_13560 or HFBJIN_20860

20. 4-(2-Aminoethyl)-1,2-benzenediol:oxygen oxidoreductase(deaminating)(flavin-containing), EC 1.4.3.4, 1.4.3.9
   H2O + O2 + Dopamine => H2O2 + NH3 + Protocatechuatealdehyde  (cytosol)
   Genes: HFBJIN_13560 or HFBJIN_20860

21. N-Methylhistamine:oxygen oxidoreductase (deaminating) (copper-containing), EC 1.4.3.4, 1.4.3.9
   H2O + O2 + 3-Methylhistamine => H2O2 + NH3 + Methylimidazoleacetaldehyde  (cytosol)
   Genes: HFBJIN_13560 or HFBJIN_20860

22. 3-Methoxytyramine:oxygen oxidoreductase (deaminating) (copper-containing), EC 1.4.3.4, 1.4.3.9
   H2O + O2 + 3-Methoxytyramine => H2O2 + NH3 + 3-Methoxy-4-hydroxyphenylacetaldehyde  (cytosol)
   Genes: HFBJIN_13560 or HFBJIN_20860

23. L-Normetanephrine:oxygen oxidoreductase (deaminating) (copper-containing), EC 1.4.3.4, 1.4.3.9
   H2O + O2 + L-Normetanephrine => H2O2 + NH3 + 3-Methoxy-4-hydroxyphenylglycolaldehyde  (cytosol)
   Genes: HFBJIN_13560 or HFBJIN_20860

24. L-Metanephrine:oxygen oxidoreductase (deaminating) (flavin-containing), EC 1.4.3.4, 1.4.3.9
   H2O + O2 + L-Metanephrine => H2O2 + Methanamine + 3-Methoxy-4-hydroxyphenylglycolaldehyde  (cytosol)
   Genes: HFBJIN_13560 or HFBJIN_20860

25. 3-Hydroxykynurenamine:oxygen oxidoreductase(deaminating)(flavin-containing), EC 1.4.3.4, 1.4.3.9
   O2 + 3-Hydroxykynurenamine => H2O2 + NH3 + Quinoline-4,8-diol  (cytosol)
   Genes: HFBJIN_13560 or HFBJIN_20860

26. 5-Hydroxykynurenamine:oxygen oxidoreductase(deaminating)(flavin-containing), EC 1.4.3.4, 1.4.3.9
   O2 + 5-Hydroxykynurenamine => H2O2 + NH3 + Quinoline-4,6-diol  (cytosol)
   Genes: HFBJIN_13560 or HFBJIN_20860

27. didemethylcitalopram:oxygen oxidoreductase(deaminating)(flavin-containing), EC 1.4.3.4, 1.4.3.9
   H2O + O2 + Didemethylcitalopram => H2O2 + NH3 + Citalopram aldehyde  (cytosol)
   Genes: HFBJIN_13560 or HFBJIN_20860

28. Citalopram:oxygen oxidoreductase(deaminating)(flavin-containing), EC 1.4.3.4, 1.4.3.9
   H2O + O2 + Citalopram => H2O2 + Citalopram aldehyde + (CH3)2NH  (cytosol)
   Genes: HFBJIN_13560 or HFBJIN_20860

29. Demethylcitalopram:oxygen oxidoreductase(deaminating)(flavin-containing), EC 1.4.3.4, 1.4.3.9
   H2O + O2 + Demethylcitalopram => H2O2 + Methanamine + Citalopram aldehyde  (cytosol)
   Genes: HFBJIN_13560 or HFBJIN_20860

Subsystem: L-phenylalanine degradation IV (mammalian, via side chain)